A KEGG organism pathway
Organism: Staphylococcus aureus subsp. aureus SA40 (CA-MRSA) (Prokaryotes > Bacteria > Bacilli > Staphylococcus)
Derived from the reference map by orthology, which does not show that the pathway is active here.

## Reactions
di-trans,poly-cis-Undecaprenyl diphosphate => di-trans,poly-cis-Undecaprenyl phosphate. di-trans,poly-cis-Undecaprenyl diphosphate + H2O <=> di-trans,poly-cis-Undecaprenyl phosphate + Orthophosphate (R05627, EC 3.6.1.27). Catalysed by undecaprenyl-diphosphatase: bacA (SA40_0623).
UDP-N-acetyl-D-glucosamine + di-trans,poly-cis-Undecaprenyl phosphate => beta-GlcNAc-P-undecaprenol. UDP-N-acetyl-D-glucosamine + di-trans,poly-cis-Undecaprenyl phosphate <=> UDP + beta-GlcNAc-P-undecaprenol (R12808). Catalysed by lipoteichoic acid polyisoprenyl-phosphate beta-N-acetylglucosaminyltransferase: SA40_0644.
beta-GlcNAc-P-undecaprenol + Polyglycerolphosphate lipoteichoic acid => (DAG)1 (Glc)2 (GlcNAc)1 (Gro)2 (*)1 (P)2. n beta-GlcNAc-P-undecaprenol + Polyglycerolphosphate lipoteichoic acid <=> n di-trans,poly-cis-Undecaprenyl phosphate + G13185 (R12811). Catalysed by lipoteichoic acid glycosylation protein: SA40_1115.
D-Alanine + (DAG)1 (Glc)2 (GlcNAc)1 (Gro)2 (*)1 (P)2 => (Ala)1 (DAG)1 (Glc)2 (GlcNAc)1 (Gro)2 (*)1 (P)2. ATP + D-Alanine + G13185 <=> AMP + Diphosphate + G13186 (R12812, EC 6.1.1.13). Catalysed by D-alanine--poly(phosphoribitol) ligase subunit 1: dltA (SA40_0799); membrane protein involved in D-alanine export: dltB (SA40_0800); D-alanine transfer protein: dltD (SA40_0802); D-alanine--poly(phosphoribitol) ligase subunit 2: dltC (SA40_0801).
D-Alanine + (DAG)1 (Gal)2 (Glc)1 (Gro)2 (*)1 (P)2 => (Ala)1 (DAG)1 (Gal)2 (Glc)1 (Gro)2 (*)1 (P)2. ATP + D-Alanine + G13192 <=> AMP + Diphosphate + G13193 (R12904, EC 6.1.1.13). Catalysed by D-alanine--poly(phosphoribitol) ligase subunit 1: dltA; membrane protein involved in D-alanine export: dltB; D-alanine transfer protein: dltD; D-alanine--poly(phosphoribitol) ligase subunit 2: dltC.
UDP-N-acetyl-D-glucosamine + di-trans,poly-cis-Undecaprenyl phosphate => N-Acetyl-alpha-D-glucosaminyl-diphospho-ditrans,octacis-undecaprenol. UDP-N-acetyl-D-glucosamine + di-trans,poly-cis-Undecaprenyl phosphate <=> N-Acetyl-alpha-D-glucosaminyl-diphospho-ditrans,octacis-undecaprenol + UMP (R12859, EC 2.7.8.33). Catalysed by UDP-GlcNAc:undecaprenyl-phosphate/decaprenyl-phosphate GlcNAc-1-phosphate transferase: tarO (SA40_0686).
N-Acetyl-alpha-D-glucosaminyl-diphospho-ditrans,octacis-undecaprenol + UDP-N-acetyl-D-mannosamine => N-Acetyl-beta-D-mannosaminyl-(1->4)-N-acetyl-alpha-D-glucosaminyl-diphospho-ditrans,octacis-undecaprenol. UDP-N-acetyl-D-mannosamine + N-Acetyl-alpha-D-glucosaminyl-diphospho-ditrans,octacis-undecaprenol <=> N-Acetyl-beta-D-mannosaminyl-(1->4)-N-acetyl-alpha-D-glucosaminyl-diphospho-ditrans,octacis-undecaprenol + UDP (R06129, EC 2.4.1.187). Catalysed by N-acetylglucosaminyldiphosphoundecaprenol N-acetyl-beta-D-mannosaminyltransferase: tagA (SA40_0577).
N-Acetyl-beta-D-mannosaminyl-(1->4)-N-acetyl-alpha-D-glucosaminyl-diphospho-ditrans,octacis-undecaprenol + CDP-glycerol => 4-O-[(2R)-1-Glycerophospho]-N-acetyl-beta-D-mannosaminyl-(1->4)-N-acetyl-alpha-D-glucosaminyl-diphospho-ditrans,octacis-undecaprenol. CDP-glycerol + N-Acetyl-beta-D-mannosaminyl-(1->4)-N-acetyl-alpha-D-glucosaminyl-diphospho-ditrans,octacis-undecaprenol <=> CMP + 4-O-[(2R)-1-Glycerophospho]-N-acetyl-beta-D-mannosaminyl-(1->4)-N-acetyl-alpha-D-glucosaminyl-diphospho-ditrans,octacis-undecaprenol (R12860, EC 2.7.8.44). Catalysed by teichoic acid glycerol-phosphate primase: tagB (SA40_0580).
PolyGroP-WTA + UDP-D-glucose => alpha-Glycosylated WTA. n UDP-D-glucose + PolyGroP-WTA <=> n UDP + alpha-Glycosylated WTA (R12862, EC 2.4.1.52). Catalysed by poly(glycerol-phosphate) alpha-glucosyltransferase: SA40_0504, SA40_0505.
D-Alanine + alpha-Glycosylated WTA => (Ala)1 (Glc)1 (GlcNAc)1 (Gro)2 (ManNAc)1 (*)1 (P)2 (PP-Und)1. ATP + D-Alanine + alpha-Glycosylated WTA <=> AMP + Diphosphate + G13180 (R12863, EC 6.1.1.13). Catalysed by D-alanine--poly(phosphoribitol) ligase subunit 1: dltA; membrane protein involved in D-alanine export: dltB; D-alanine transfer protein: dltD; D-alanine--poly(phosphoribitol) ligase subunit 2: dltC.
CDP-ribitol + Und-PP-GlcNAc-ManNAc-GroP-RboP => PolyRboP-WTA. n CDP-ribitol + Und-PP-GlcNAc-ManNAc-GroP-RboP <=> n CMP + PolyRboP-WTA (R12865, EC 2.7.8.47). Catalysed by CDP-ribitol ribitolphosphotransferase / teichoic acid ribitol-phosphate polymerase: SA40_0211, SA40_0215.
D-Alanine + beta-Glycosylated WTA => (Ala)1 (Glc)1 (GlcNAc)1 (Gro)1 (ManNAc)1 (Rib-ol)2 (*)1 (P)3 (PP-Und)1. ATP + D-Alanine + beta-Glycosylated WTA <=> AMP + Diphosphate + G13171 (R12867, EC 6.1.1.13). Catalysed by D-alanine--poly(phosphoribitol) ligase subunit 1: dltA; membrane protein involved in D-alanine export: dltB; D-alanine transfer protein: dltD; D-alanine--poly(phosphoribitol) ligase subunit 2: dltC.
CDP-glycerol + 4-O-[(2R)-1-Glycerophospho]-N-acetyl-beta-D-mannosaminyl-(1->4)-N-acetyl-alpha-D-glucosaminyl-diphospho-ditrans,octacis-undecaprenol => (GlcNAc)1 (Gro)2 (ManNAc)1 (P)2 (PP-Und)1. CDP-glycerol + 4-O-[(2R)-1-Glycerophospho]-N-acetyl-beta-D-mannosaminyl-(1->4)-N-acetyl-alpha-D-glucosaminyl-diphospho-ditrans,octacis-undecaprenol <=> CMP + G13172 (R12868, EC 2.7.8.45). Catalysed by teichoic acid glycerol-phosphate transferase: tarF (SA40_0212).
(GlcNAc)1 (Gro)2 (ManNAc)1 (P)2 (PP-Und)1 + CDP-ribitol => (GlcNAc)1 (Gro)2 (ManNAc)1 (Rib-ol)1 (*)1 (P)3 (PP-Und)1. n CDP-ribitol + G13172 <=> n CMP + G13173 (R12869, EC 2.7.8.14). Catalysed by CDP-ribitol ribitolphosphotransferase / teichoic acid ribitol-phosphate polymerase: SA40_0211, SA40_0215.
D-Alanine + alpha-O-GlcNAcylated WTA => (Ala)1 (GlcNAc)2 (Gro)2 (ManNAc)1 (Rib-ol)1 (*)1 (P)3 (PP-Und)1. ATP + D-Alanine + alpha-O-GlcNAcylated WTA <=> AMP + Diphosphate + G13175 (R12871, EC 6.1.1.13). Catalysed by D-alanine--poly(phosphoribitol) ligase subunit 1: dltA; membrane protein involved in D-alanine export: dltB; D-alanine transfer protein: dltD; D-alanine--poly(phosphoribitol) ligase subunit 2: dltC.
(GlcNAc)1 (Gro)2 (ManNAc)1 (Rib-ol)1 (*)1 (P)3 (PP-Und)1 + UDP-N-acetyl-D-glucosamine => beta-O-GlcNAcylated WTA. n UDP-N-acetyl-D-glucosamine + G13173 <=> n UDP + beta-O-GlcNAcylated WTA (R12872, EC 2.4.1.355). Catalysed by poly(ribitol-phosphate) beta-N-acetylglucosaminyltransferase: SA40_0216.
D-Alanine + beta-O-GlcNAcylated WTA => (Ala)1 (GlcNAc)2 (Gro)2 (ManNAc)1 (Rib-ol)1 (*)1 (P)3 (PP-Und)1. ATP + D-Alanine + beta-O-GlcNAcylated WTA <=> AMP + Diphosphate + G13177 (R12873, EC 6.1.1.13). Catalysed by D-alanine--poly(phosphoribitol) ligase subunit 1: dltA; membrane protein involved in D-alanine export: dltB; D-alanine transfer protein: dltD; D-alanine--poly(phosphoribitol) ligase subunit 2: dltC.
D-Alanine + (GlcNAc)2 (Gro)2 (ManNAc)1 (Rib-ol)1 (*)1 (P)3 (PP-Und)1 => (Ala)1 (GlcNAc)2 (Gro)2 (ManNAc)1 (Rib-ol)1 (*)1 (P)3 (PP-Und)1. ATP + D-Alanine + G13178 <=> AMP + Diphosphate + G13179 (R12875, EC 6.1.1.13). Catalysed by D-alanine--poly(phosphoribitol) ligase subunit 1: dltA; membrane protein involved in D-alanine export: dltB; D-alanine transfer protein: dltD; D-alanine--poly(phosphoribitol) ligase subunit 2: dltC.
UDP-N-acetyl-alpha-D-glucosamine => UDP-2-acetamido-4-dehydro-2,6-dideoxyglucose. UDP-N-acetyl-alpha-D-glucosamine <=> UDP-2-acetamido-4-dehydro-2,6-dideoxyglucose + H2O (R10266, EC 4.2.1.135). Catalysed by UDP-N-acetylglucosamine 4,6-dehydratase: capD (SA40_0119).
UDP-D-glucose + 1,2-Diacyl-sn-glycerol => beta-Glc-DAG. UDP-D-glucose + 1,2-Diacyl-sn-glycerol <=> UDP + beta-Glc-DAG (R12898, EC 2.4.1.315). Catalysed by processive 1,2-diacylglycerol beta-glucosyltransferase: ugtP (SA40_0887).
UDP-D-glucose + beta-Glc-DAG => Glc2-DAG. UDP-D-glucose + beta-Glc-DAG <=> UDP + Glc2-DAG (R12899, EC 2.4.1.315). Catalysed by processive 1,2-diacylglycerol beta-glucosyltransferase: ugtP.
Phosphatidylglycerol + Glc2-DAG => GroP-Glc2DAG. Phosphatidylglycerol + Glc2-DAG <=> 1,2-Diacyl-sn-glycerol + GroP-Glc2DAG (R12900, EC 2.7.8.20). Catalysed by lipoteichoic acid synthase: SA40_0659.
Phosphatidylglycerol + GroP-Glc2DAG => Polyglycerolphosphate lipoteichoic acid. n Phosphatidylglycerol + GroP-Glc2DAG <=> n 1,2-Diacyl-sn-glycerol + Polyglycerolphosphate lipoteichoic acid (R12901). Catalysed by lipoteichoic acid synthase: SA40_0659.
Phosphatidylglycerol + GroP-Gal-Glc-DAG => Polyglycerolphosphate lipoteichoic acid. n Phosphatidylglycerol + GroP-Gal-Glc-DAG <=> n 1,2-Diacyl-sn-glycerol + Polyglycerolphosphate lipoteichoic acid (R12813). Catalysed by lipoteichoic acid synthase: SA40_0659.

## Other genes on the map
SA40_0926: putative exported protein [K01005; EC 2.7.8.-]
msrR (SA40_1239): putative membrane protein [K01005; EC 2.7.8.-]
SA40_2056: putative exported protein [K01005; EC 2.7.8.-]

Name of this pathway: Teichoic acid biosynthesis - Staphylococcus aureus subsp. aureus SA40 (CA-MRSA)
KEGG pathway saus00552
Class: Metabolism > Glycan biosynthesis and metabolism

Teichoic acids (TAs) are a class of cell surface glycopolymers found in the cell wall of Gram-positive bacteria. They are anionic polymers consisting of glycerol phosphate (GroP) or ribitol phosphate (RboP) repeat units linked by phosphodiester bonds. There are two types of teichoic acids: wall teichoic acid (WTA), which is attached to peptidoglycan by a disaccharide linkage unit, and lipoteichoic acid (LTA), which is attached to the plasma membrane by the Glc-DAG anchor. The repat units of both WTA and LTA may further be modified by glycosyl residues and/or D-alanine esters, generating structural variations.
